A KEGG organism pathway
Organism: Chlamydia trachomatis F/SW5 (Prokaryotes > Bacteria > Chlamydiota > Chlamydia)
Derived from the reference map by orthology, which does not show that the pathway is active here.

[Reactions]
4-Methyl-2-oxopentanoate + Thiamin diphosphate => 3-Methyl-1-hydroxybutyl-ThPP. 4-Methyl-2-oxopentanoate + Thiamin diphosphate <=> 3-Methyl-1-hydroxybutyl-ThPP + CO2 (R07601, EC 1.2.4.4). Catalysed by 2-oxoisovalerate dehydrogenase E1 component: FSW5_3451.
3-Methyl-1-hydroxybutyl-ThPP + Enzyme N6-(lipoyl)lysine <=> [Dihydrolipoyllysine-residue (2-methylpropanoyl)transferase] S-(3-methylbutanoyl)dihydrolipoyllysine + Thiamin diphosphate (R07602, EC 1.2.4.4). Catalysed by 2-oxoisovalerate dehydrogenase E1 component: FSW5_3451.
Enzyme N6-(dihydrolipoyl)lysine => Enzyme N6-(lipoyl)lysine. Enzyme N6-(dihydrolipoyl)lysine + NAD+ <=> Enzyme N6-(lipoyl)lysine + NADH + H+ (R07618, EC 1.8.1.4). Catalysed by dihydrolipoyl dehydrogenase: lpdA (FSW5_5671).
L-Leucine <=> 4-Methyl-2-oxopentanoate. L-Leucine + H2O + NAD+ <=> 4-Methyl-2-oxopentanoate + Ammonia + NADH + H+ (R01088, EC 1.4.1.9). Catalysed by leucine dehydrogenase: ldh (FSW5_7851).
3-Methyl-2-oxobutanoic acid + Thiamin diphosphate => 2-Methyl-1-hydroxypropyl-ThPP. 3-Methyl-2-oxobutanoic acid + Thiamin diphosphate <=> 2-Methyl-1-hydroxypropyl-ThPP + CO2 (R07599, EC 1.2.4.4). Catalysed by 2-oxoisovalerate dehydrogenase E1 component: FSW5_3451.
2-Methyl-1-hydroxypropyl-ThPP + Enzyme N6-(lipoyl)lysine <=> [Dihydrolipoyllysine-residue (2-methylpropanoyl)transferase] S-(2-methylpropanoyl)dihydrolipoyllysine + Thiamin diphosphate (R07600, EC 1.2.4.4). Catalysed by 2-oxoisovalerate dehydrogenase E1 component: FSW5_3451.
(S)-3-Methyl-2-oxopentanoic acid + Thiamin diphosphate => 2-Methyl-1-hydroxybutyl-ThPP. (S)-3-Methyl-2-oxopentanoic acid + Thiamin diphosphate <=> 2-Methyl-1-hydroxybutyl-ThPP + CO2 (R07603, EC 1.2.4.4). Catalysed by 2-oxoisovalerate dehydrogenase E1 component: FSW5_3451.
Enzyme N6-(lipoyl)lysine + 2-Methyl-1-hydroxybutyl-ThPP => [Dihydrolipoyllysine-residue (2-methylpropanoyl)transferase] S-(2-methylbutanoyl)dihydrolipoyllysine + Thiamin diphosphate. 2-Methyl-1-hydroxybutyl-ThPP + Enzyme N6-(lipoyl)lysine <=> [Dihydrolipoyllysine-residue (2-methylpropanoyl)transferase] S-(2-methylbutanoyl)dihydrolipoyllysine + Thiamin diphosphate (R07604, EC 1.2.4.4). Catalysed by 2-oxoisovalerate dehydrogenase E1 component: FSW5_3451.
L-Valine <=> 3-Methyl-2-oxobutanoic acid. L-Valine + H2O + NAD+ <=> 3-Methyl-2-oxobutanoic acid + Ammonia + NADH + H+ (R01434, EC 1.4.1.9). Catalysed by leucine dehydrogenase: ldh.

[Compounds on the reference map, across all species]
Acetyl-CoA; Thiamin diphosphate; Succinyl-CoA; Propanoyl-CoA; L-Leucine; 3-Methyl-2-oxobutanoic acid; Acetoacetate; L-Valine; 4-Methyl-2-oxopentanoate; Acetoacetyl-CoA; 2-Methyl-3-oxopropanoate; (S)-3-Hydroxy-3-methylglutaryl-CoA; L-Isoleucine; 2-Methylpropanoyl-CoA; (S)-3-Methyl-2-oxopentanoic acid; (S)-Methylmalonyl-CoA; (R)-3-Amino-2-methylpropanoate; (R)-Methylmalonyl-CoA; Methylmalonate; 3-Methylbutanoyl-CoA; 3-Methylcrotonyl-CoA; 3-Methylglutaconyl-CoA; L-3-Aminoisobutanoate; 2-Methylacetoacetyl-CoA; 2-Methylbut-2-enoyl-CoA; 2-Methylprop-2-enoyl-CoA; (2S,3S)-3-Hydroxy-2-methylbutanoyl-CoA; Branched chain fatty acid; 3-Hydroxyisovaleryl-CoA; (S)-3-Hydroxyisobutyryl-CoA; (S)-3-Hydroxyisobutyrate; (S)-Methylmalonate semialdehyde; Enzyme N6-(lipoyl)lysine; Enzyme N6-(dihydrolipoyl)lysine; 3-Methyl-1-hydroxybutyl-ThPP; [Dihydrolipoyllysine-residue (2-methylpropanoyl)transferase] S-(3-methylbutanoyl)dihydrolipoyllysine; 2-Methyl-1-hydroxypropyl-ThPP; [Dihydrolipoyllysine-residue (2-methylpropanoyl)transferase] S-(2-methylpropanoyl)dihydrolipoyllysine; 2-Methyl-1-hydroxybutyl-ThPP; [Dihydrolipoyllysine-residue (2-methylpropanoyl)transferase] S-(2-methylbutanoyl)dihydrolipoyllysine; (S)-2-Methylbutanoyl-CoA; 3-Hydroxyisovalerate

Name of this pathway: Valine, leucine and isoleucine degradation - Chlamydia trachomatis F/SW5
KEGG pathway cfw00280
Class: Metabolism > Amino acid metabolism

[Related pathways]
Citrate cycle (TCA cycle); Pyrimidine metabolism; Valine, leucine and isoleucine biosynthesis; Propanoate metabolism; Terpenoid backbone biosynthesis
